blankName (JBiaggi/GECKO): Glutathione metabolism
Organism: Yarrowia lipolytica CLIB122
17 reactions and 11 genes.

reaction | equation | compartment | EC | gene rule | PMID
5-oxo-L-proline amidohydrolase (ATP-hydrolysing) | ATP + 5-oxoproline + 2 H2O + 0.265682 prot_Q6CF74 -> ADP + phosphate + L-glutamate | cytoplasm | - | YALI0B09647g | -
gamma-glutamylcysteine synthetase | ATP + L-cysteine + L-glutamate + 0.00195886 prot_Q6C433 -> H+_p+1 + ADP + phosphate + L-gamma-glutamyl-L-cysteine | cytoplasm | - | YALI0E30129g | -
glutathione oxidoreductase | H+_p+1 + NADPH + glutathione disulfide + 7.18841 prot_Q6CES4 -> NADP(+) + 2 glutathione | cytoplasm | - | YALI0B13398g | -
g-glutamyltransferase | L-alanine + glutathione + 1.6162 prot_Q6CC93 -> L-cysteinylglycine + L-gamma-glutamyl-L-alanine | cytoplasm | - | YALI0C11363g | -
glutathione gamma-glutamylaminopeptidase (reversible) | L-glutamate + L-cysteinylglycine + 0.286032 prot_Q6C2F2 -> H2O + glutathione | cytoplasm | - | YALI0F08415g | -
glutathione peridoxase | hydrogen peroxide + 2 glutathione + 1.49239 prot_Q6CCY8 -> 2 H2O + glutathione disulfide | cytoplasm | - | YALI0C05467g | -
glutathione oxidoreductase | H+_p+1 + NADPH + glutathione disulfide + 0.015834 prot_Q6C5H4 + 0.00352685 prot_Q6CCY8 -> NADP(+) + 2 glutathione | cytoplasm | - | YALI0C05467g and YALI0E18029g | -
glutathione peridoxase | hydrogen peroxide + 2 glutathione + 5.4168 prot_Q6C7A8 -> 2 H2O + glutathione disulfide | cytoplasm | - | YALI0E02310g | -
glutathione peridoxase (reversible) | 2 H2O + glutathione disulfide + 0.541926 prot_Q6CCY8 -> hydrogen peroxide + 2 glutathione | cytoplasm | - | YALI0C05467g | -
glutathione gamma-glutamylaminopeptidase | H2O + glutathione + 1.02046 prot_Q6C2F2 -> L-glutamate + L-cysteinylglycine | cytoplasm | - | YALI0F08415g | -
glutathione gamma-glutamylaminopeptidase (reversible) | L-glutamate + L-cysteinylglycine + 0.255723 prot_Q6CBP5 -> H2O + glutathione | cytoplasm | - | YALI0C16753g | -
glutathione gamma-glutamylaminopeptidase | H2O + glutathione + 0.521926 prot_Q6CBP5 -> L-glutamate + L-cysteinylglycine | cytoplasm | - | YALI0C16753g | -
glutathione peridoxase (reversible) | 2 H2O + glutathione disulfide + 0.840358 prot_Q6C7A8 -> hydrogen peroxide + 2 glutathione | cytoplasm | - | YALI0E02310g | -
glutathione synthetase | ATP + L-glycine + L-gamma-glutamyl-L-cysteine + 0.276465 prot_Q6CBL1 -> H+_p+1 + ADP + phosphate + glutathione | cytoplasm | - | YALI0C17831g | -
glutathione oxidoreductase | NADPH [mitochondrion] + H+_p+1 [mitochondrion] + glutathione disulfide [mitochondrion] + 0.00522068 prot_Q6C0W3 [cytoplasm] + 0.015834 prot_Q6C5H4 [cytoplasm] -> NADP(+) [mitochondrion] + 2 glutathione [mitochondrion] | several | - | YALI0E18029g and YALI0F21219g | -
glutathione peroxidase, mitochondria | hydrogen peroxide [mitochondrion] + 2 glutathione [mitochondrion] + 1.15137 prot_Q6C0W3 [cytoplasm] -> 2 H2O [mitochondrion] + glutathione disulfide [mitochondrion] | several | - | YALI0F21219g | -
glutathione peroxidase, mitochondria (reversible) | 2 H2O [mitochondrion] + glutathione disulfide [mitochondrion] + 0.381613 prot_Q6C0W3 [cytoplasm] -> hydrogen peroxide [mitochondrion] + 2 glutathione [mitochondrion] | several | - | YALI0F21219g | -